657317.3 (emmamglass/PATHGENN): Biotin metabolism
Organism: Agathobacter rectalis M104/1
3 reactions and 3 genes.
The model file names no subsystems; reactions are grouped by the subsystem or pathway that their identifiers have in BiGG, VMH, KEGG or MetaCyc, so a group may be only a fragment of its pathway.
Identifiers like wci:WS105_0555 are KEGG genes, often of other species, which seem to stand in for this genome's matching genes.

1. Biotin:CoA ligase (AMP-forming) (rxn00792_c), EC 6.2.1.11, 6.3.4.10, 6.3.4.11
   BIOT + ATP → Biotinyl-5-AMP + PPi  (cytosol)
   Genes: wci:WS105_0555 or era:ERE_02150

2. Biotinyl-5'-AMP:apo-[carboxylase] ligase (AMP-forming) (rxn06864_c), EC 6.3.4.10, 6.3.4.11, 6.3.4.15
   Apo-[carboxylase] + Biotinyl-5-AMP ⇌ AMP + 2 H+ + Holo-[carboxylase]  (cytosol)
   Genes: wci:WS105_0555 or era:ERE_02150

3. S-Adenosyl-L-Methionine:Malonyl-Coa O-Methyltransferase (rxn16385_c), EC 2.1.1.197
   S-Adenosyl-L-methionine + Malonyl-CoA ⇌ Malonyl-CoA methyl ester + S-Adenosyl-homocysteine  (cytosol)
   Genes: tci:A7K98_06405

Genes: wci:WS105_0555, era:ERE_02150, tci:A7K98_06405